Anaplerotic Reactions in Alkaliphilus transvaalensis ATCC 700919
Subsystem of EMBL GEMs Alkaliphilus transvaalensis ATCC 700919, a genome-scale metabolic model of Alkaliphilus transvaalensis ATCC 700919. It holds 5 reactions and 7 genes.
The model file names no subsystems; reactions are grouped by the subsystem or pathway that their identifiers have in BiGG, VMH, KEGG or MetaCyc, so a group may be only a fragment of its pathway.

reaction | equation | compartment | EC | gene rule | PMID
Malic enzyme (NAD) | L-Malate + NAD+ -> CO2 + NADH + Pyruvate | cytosol | 1.1.1.39 | WP_026477549.1 or WP_026478479.1 or WP_026478594.1 | -
Malic enzyme (NADP) | L-Malate + NADP+ -> CO2 + NADPH + Pyruvate | cytosol | 1.1.1.40 | WP_026478594.1 | -
Inorganic diphosphatase | H2O + Diphosphate -> H+ + 2 Phosphate | cytosol | 3.6.1.1 | WP_026477911.1 or WP_026478141.1 or WP_084281367.1 | -
Inorganic triphosphatase | H2O + Inorganic triphosphate -> H+ + Phosphate + Diphosphate | cytosol | 3.6.1.25 | WP_026477911.1 or WP_084281367.1 | -
Phosphoenolpyruvate carboxykinase | ATP + Oxaloacetate -> ADP + CO2 + Phosphoenolpyruvate | cytosol | 4.1.1.49 | WP_026476156.1 | -

Genes: WP_026477549.1, WP_026478479.1, WP_026478594.1, WP_026477911.1, WP_026478141.1, WP_084281367.1, WP_026476156.1